Phenylalanine, tyrosine and tryptophan biosynthesis - Leptotrichia sp. oral taxon 212
KEGG pathway leo00400
Organism: Leptotrichia sp. oral taxon 212 (Prokaryotes > Bacteria > Fusobacteriota > Leptotrichia)
The steps and any description are KEGG's general ones. This genome's genes are matched to them by orthology.
Class: Metabolism > Amino acid metabolism

Tryptophan biosynthesis, chorismate => tryptophan (module M00023, complete in this genome)
1) Chorismate => Anthranilate. Chorismate + Ammonia <=> Anthranilate + Pyruvate + H2O (R00985, EC 4.1.3.27). Catalysed by anthranilate synthase component I: AMK43_01680; anthranilate synthase/phosphoribosyltransferase: AMK43_01675. Alternatively: Chorismate + L-Glutamine <=> Anthranilate + Pyruvate + L-Glutamate (R00986, EC 4.1.3.27). Catalysed by anthranilate synthase component I: AMK43_01680; anthranilate synthase/phosphoribosyltransferase: AMK43_01675.
2) Anthranilate <=> N-(5-Phospho-D-ribosyl)anthranilate. N-(5-Phospho-D-ribosyl)anthranilate + Diphosphate <=> Anthranilate + 5-Phospho-alpha-D-ribose 1-diphosphate (R01073, EC 2.4.2.18). Catalysed by anthranilate synthase/phosphoribosyltransferase: AMK43_01675.
3) N-(5-Phospho-D-ribosyl)anthranilate <=> 1-(2-Carboxyphenylamino)-1-deoxy-D-ribulose 5-phosphate (R03509, EC 5.3.1.24). Catalysed by phosphoribosylanthranilate isomerase: AMK43_01665.
4) 1-(2-Carboxyphenylamino)-1-deoxy-D-ribulose 5-phosphate <=> Indoleglycerol phosphate. 1-(2-Carboxyphenylamino)-1-deoxy-D-ribulose 5-phosphate <=> Indoleglycerol phosphate + CO2 + H2O (R03508, EC 4.1.1.48). Catalysed by indole-3-glycerol phosphate synthase: AMK43_01670.
5) Indoleglycerol phosphate <=> L-Tryptophan. L-Serine + Indoleglycerol phosphate <=> L-Tryptophan + D-Glyceraldehyde 3-phosphate + H2O (R02722, EC 4.2.1.20). Catalysed by tryptophan synthase alpha chain: AMK43_01655; tryptophan synthase beta chain: AMK43_01660.

Shikimate pathway, phosphoenolpyruvate + erythrose-4P => chorismate (module M00022, partly present)
1) Phosphoenolpyruvate + D-Erythrose 4-phosphate => 2-Dehydro-3-deoxy-D-arabino-heptonate 7-phosphate. Phosphoenolpyruvate + D-Erythrose 4-phosphate + H2O <=> 2-Dehydro-3-deoxy-D-arabino-heptonate 7-phosphate + Orthophosphate (R01826, EC 2.5.1.54). Catalysed by 3-deoxy-7-phosphoheptulonate synthase: AMK43_08430.
2) 2-Dehydro-3-deoxy-D-arabino-heptonate 7-phosphate => 3-Dehydroquinate. 2-Dehydro-3-deoxy-D-arabino-heptonate 7-phosphate <=> 3-Dehydroquinate + Orthophosphate (R03083, EC 4.2.3.4). Catalysed by 3-dehydroquinate synthase: AMK43_08415.
3) 3-Dehydroquinate <=> 3-Dehydroshikimate. 3-Dehydroquinate <=> 3-Dehydroshikimate + H2O (R03084, EC 4.2.1.10). Catalysed by 3-dehydroquinate dehydratase II: AMK43_07590.
4) 3-Dehydroshikimate <=> Shikimate. Reaction R02413. No gene is listed for this step.
5) Shikimate => Shikimate 3-phosphate. ATP + Shikimate <=> ADP + Shikimate 3-phosphate (R02412, EC 2.7.1.71). Catalysed by shikimate kinase: AMK43_07595.
6) Shikimate 3-phosphate <=> 5-O-(1-Carboxyvinyl)-3-phosphoshikimate. Phosphoenolpyruvate + Shikimate 3-phosphate <=> Orthophosphate + 5-O-(1-Carboxyvinyl)-3-phosphoshikimate (R03460, EC 2.5.1.19). Catalysed by 3-phosphoshikimate 1-carboxyvinyltransferase: AMK43_08395.
7) 5-O-(1-Carboxyvinyl)-3-phosphoshikimate => Chorismate. 5-O-(1-Carboxyvinyl)-3-phosphoshikimate <=> Chorismate + Orthophosphate (R01714, EC 4.2.3.5). Catalysed by chorismate synthase: AMK43_08390.

Tyrosine biosynthesis, chorismate => HPP => tyrosine (module M00025, partly present)
1) Chorismate <=> Prephenate (R01715, EC 5.4.99.5). Catalysed by chorismate mutase / prephenate dehydratase: AMK43_07625.
2) Prephenate <=> 3-(4-Hydroxyphenyl)pyruvate. Prephenate + NAD+ <=> 3-(4-Hydroxyphenyl)pyruvate + CO2 + NADH + H+ (R01728, EC 1.3.1.12). Catalysed by prephenate dehydrogenase: AMK43_08425.
3) 3-(4-Hydroxyphenyl)pyruvate <=> L-Tyrosine. L-Tyrosine + 2-Oxoglutarate <=> 3-(4-Hydroxyphenyl)pyruvate + L-Glutamate (R00734, EC 2.6.1.1). Catalysed by aspartate aminotransferase: AMK43_05715.

Further reactions
Prephenate => Phenylpyruvate. Prephenate <=> Phenylpyruvate + H2O + CO2 (R01373, EC 4.2.1.51). Catalysed by chorismate mutase / prephenate dehydratase: AMK43_07625.
Phenylpyruvate <=> L-Phenylalanine. L-Phenylalanine + 2-Oxoglutarate <=> Phenylpyruvate + L-Glutamate (R00694, EC 2.6.1.1). Catalysed by aspartate aminotransferase: AMK43_05715.
L-Arogenate => L-Phenylalanine. L-Arogenate <=> L-Phenylalanine + H2O + CO2 (R00691, EC 4.2.1.51). Catalysed by chorismate mutase / prephenate dehydratase: AMK43_07625.
Indoleglycerol phosphate <=> Indole. Indoleglycerol phosphate <=> Indole + D-Glyceraldehyde 3-phosphate (R02340, EC 4.2.1.20). Catalysed by tryptophan synthase alpha chain: AMK43_01655; tryptophan synthase beta chain: AMK43_01660.
Indole => L-Tryptophan. L-Serine + Indole <=> L-Tryptophan + H2O (R00674, EC 4.2.1.20). Catalysed by tryptophan synthase alpha chain: AMK43_01655; tryptophan synthase beta chain: AMK43_01660.

Compounds on the reference map, across all species
Phosphoenolpyruvate; L-Tryptophan; L-Phenylalanine; L-Tyrosine; Anthranilate; 5-Phospho-alpha-D-ribose 1-diphosphate; Phenylpyruvate; 3,4-Dihydroxybenzoate; Chorismate; Prephenate; D-Erythrose 4-phosphate; Quinate; D-Fructose 1,6-bisphosphate; L-Aspartate 4-semialdehyde; Indole; Shikimate; 3-Hydroxybenzoate; L-Arogenate; 3-Dehydroquinate; D-Fructose 1-phosphate; 3-(4-Hydroxyphenyl)pyruvate; 5-O-(1-Carboxyvinyl)-3-phosphoshikimate; 1-(2-Carboxyphenylamino)-1-deoxy-D-ribulose 5-phosphate; 3-Dehydroshikimate; Shikimate 3-phosphate; Indoleglycerol phosphate; N-(5-Phospho-D-ribosyl)anthranilate; 2-Dehydro-3-deoxy-D-arabino-heptonate 7-phosphate; 6-Deoxy-5-ketofructose 1-phosphate; 2-Amino-3,7-dideoxy-D-threo-hept-6-ulosonic acid; L-Homophenylalanine; 2-Oxo-4-phenylbutyric acid; 2-Benzylmalic acid; 3-Benzylmalic acid; (4R,5R)-4,5-Dihydroxycyclohexa-1(6),2-diene-1-carboxylate

Modules complete in this genome
Tryptophan biosynthesis, chorismate => tryptophan (M00023)

Related pathways
Glycolysis / Gluconeogenesis; Pentose phosphate pathway; Ubiquinone and other terpenoid-quinone biosynthesis; Tyrosine metabolism; Tryptophan metabolism; Carbon fixation by Calvin cycle; Folate biosynthesis
